A KEGG organism pathway
Organism: Pseudonocardia sp. DSM 110487 (Prokaryotes > Bacteria > Actinomycetota > Pseudonocardia)
The steps and any description are KEGG's general ones. This genome's genes are matched to them by orthology.
Only part of this genome's gene assignments is listed here.

Reactions:
* Cephalosporin C => Deacetylcephalosporin C. Cephalosporin C + H2O <=> Deacetylcephalosporin C + Acetate (R03062, EC 3.1.1.41). Catalysed by cephalosporin-C deacetylase: K1T35_09785, K1T35_09790, K1T35_27050.
* Penicillin => Penicilloic acid. Penicillin + H2O <=> Penicilloic acid (R06363, EC 3.5.2.6). Catalysed by beta-lactamase class A: bla (K1T35_29180), K1T35_29190.

The pathway described above: Penicillin and cephalosporin biosynthesis - Pseudonocardia sp. DSM 110487
KEGG pathway psds00311
Class: Metabolism > Biosynthesis of other secondary metabolites
